AAA278I18_SEED_model (celawson87/reverseEcology): Citrate cycle (TCA cycle)
Organism: an organism or community that the file does not name
6 reactions and 3 genes.
The model file names no subsystems; reactions are grouped by the subsystem or pathway that their identifiers have in BiGG, VMH, KEGG or MetaCyc, so a group may be only a fragment of its pathway.

reaction | equation | compartment | EC | gene rule | PMID
rxn01388_c0: isocitrate hydro-lyase | Isocitrate <-> cis-Aconitate + H2O | cytosol_0 | 4.2.1.3 | unknown gene and kb|g.261710.CDS.347 | -
rxn00974_c0: citrate hydro-lyase | Citrate <-> cis-Aconitate + H2O | cytosol_0 | 4.2.1.3 | unknown gene and kb|g.261710.CDS.347 | -
rxn00256_c0: Citrate oxaloacetate-lyase ((pro-3S)-CH2COO- -> acetyl-CoA) | Oxaloacetate + H2O + Acetyl-CoA -> Citrate + H+ + CoA | cytosol_0 | 2.3.3.1 | kb|g.261710.CDS.668 | -
rxn01872_c0: succinyl-CoA:enzyme N6-(dihydrolipoyl)lysine S-succinyltransferase | Dihydrolipoamide + Succinyl-CoA <-> S-Succinyldihydrolipoamide + CoA | cytosol_0 | 2.3.1.61 | kb|g.261710.CDS.644 | -
rxn02376_c0: 3-Carboxy-1-hydroxypropyl-ThPP:lipoamde | Lipoamide + 3-Carboxy-1-hydroxypropyl-ThPP <-> S-Succinyldihydrolipoamide + TPP | cytosol_0 | 1.2.4.2 | kb|g.261710.CDS.644 | -
rxn00441_c0: 2-Oxoglutarate:Thiamin diphosphate 2-oxidoreductase(decarboxylating | H+ + 2-Oxoglutarate + TPP -> 3-Carboxy-1-hydroxypropyl-ThPP + CO2 | cytosol_0 | 1.2.4.2 | kb|g.261710.CDS.644 | -

Genes: kb|g.261710.CDS.347, kb|g.261710.CDS.644, kb|g.261710.CDS.668